Transport in an organism or community that the file does not name
Subsystem of iJL208 with inactive CHTNDAe (jclachance/iJL208), a genome-scale metabolic model of an organism or community that the file does not name. It holds 64 reactions and 43 genes.

reaction | equation | compartment | EC | gene rule | PMID
Acetate transporter | Acetate [cytosol] <-> Acetate [extracellular space] | several | - | - | -
Adenine transport in via proton symport | Adenine [cytosol] + H+ [extracellular space] <-> Adenine [extracellular space] + H+ [cytosol] | several | - | nox or Mfl413 or Mfl658 | -
L-arginine transport in via proton symport | L-Arginine [extracellular space] + H+ [extracellular space] -> L-Arginine [cytosol] + H+ [cytosol] | several | - | Mfl605 or (Mfl183 and Mfl184) | -
L-ascorbate transport via PEP:Pyr PTS | L-Ascorbate [extracellular space] + Phosphoenolpyruvate [cytosol] -> L-ascorbate-6-phosphate [cytosol] + Pyruvate [cytosol] | several | - | ulaA and Mfl565 | -
L-asparagine transport in via proton symport | L-Asparagine [extracellular space] + H+ [extracellular space] -> L-Asparagine [cytosol] + H+ [cytosol] | several | - | Mfl605 or (Mfl183 and Mfl184) | -
Choline transport diffusion | Choline [cytosol] <-> Choline [extracellular space] | several | - | - | -
CO2 transporter via diffusion | CO2 [extracellular space] <-> CO2 [cytosol] | several | - | - | -
CoA transporter | CoA [extracellular space] <-> CoA [cytosol] | several | - | - | -
Dipeptide transport via ABC system (ala-asp) | L-alanyl-L-aspartate [extracellular space] + ATP [cytosol] + H2O [cytosol] -> ADP [cytosol] + L-alanyl-L-aspartate [cytosol] + H+ [cytosol] + Phosphate [cytosol] | several | - | Mfl094 and Mfl095 and Mfl096 and dppF and Mfl098 | -
Dipeptide transport via ABC system (gly-glu) | ATP [cytosol] + glycyl-L-glutamic acid [extracellular space] + H2O [cytosol] -> ADP [cytosol] + glycyl-L-glutamic acid [cytosol] + H+ [cytosol] + Phosphate [cytosol] | several | - | Mfl094 and Mfl095 and Mfl096 and dppF and Mfl098 | -
Dipeptide transport via ABC system (gly-met) | ATP [cytosol] + N-Glycyl-L-methionine [extracellular space] + H2O [cytosol] -> ADP [cytosol] + N-Glycyl-L-methionine [cytosol] + H+ [cytosol] + Phosphate [cytosol] | several | - | Mfl094 and Mfl095 and Mfl096 and dppF and Mfl098 | -
Dipeptide transport via ABC system (met-ala) | ATP [cytosol] + H2O [cytosol] + met-L-ala-L [extracellular space] -> ADP [cytosol] + H+ [cytosol] + met-L-ala-L [cytosol] + Phosphate [cytosol] | several | - | Mfl094 and Mfl095 and Mfl096 and dppF and Mfl098 | -
Dipeptide transport via ABC system (gly-asp) | ATP [cytosol] + N-glycyl-L-aspartic acid [extracellular space] + H2O [cytosol] -> ADP [cytosol] + N-glycyl-L-aspartic acid [cytosol] + H+ [cytosol] + Phosphate [cytosol] | several | - | Mfl094 and Mfl095 and Mfl096 and dppF and Mfl098 | -
Dipeptide transport via ABC system (gly-pro-L) | ATP [cytosol] + L-Proline, 1-glycyl- [extracellular space] + H2O [cytosol] -> ADP [cytosol] + L-Proline, 1-glycyl- [cytosol] + H+ [cytosol] + Phosphate [cytosol] | several | - | Mfl094 and Mfl095 and Mfl096 and dppF and Mfl098 | -
Dipeptide transport via ABC system (cgly) | ATP [cytosol] + Cys-Gly [extracellular space] + H2O [cytosol] -> ADP [cytosol] + Cys-Gly [cytosol] + H+ [cytosol] + Phosphate [cytosol] | several | - | Mfl094 and Mfl095 and Mfl096 and dppF and Mfl098 | -
Dipeptide transport via ABC system (ala-gln) | ala-L-gln-L [extracellular space] + ATP [cytosol] + H2O [cytosol] -> ADP [cytosol] + ala-L-gln-L [cytosol] + H+ [cytosol] + Phosphate [cytosol] | several | - | Mfl094 and Mfl095 and Mfl096 and dppF and Mfl098 | -
Dipeptide transport via ABC system (ala-glu) | ala-L-glu-L [extracellular space] + ATP [cytosol] + H2O [cytosol] -> ADP [cytosol] + ala-L-glu-L [cytosol] + H+ [cytosol] + Phosphate [cytosol] | several | - | Mfl094 and Mfl095 and Mfl096 and dppF and Mfl098 | -
Dipeptide transport via ABC system (ala-gly) | L-alanylglycine [extracellular space] + ATP [cytosol] + H2O [cytosol] -> L-alanylglycine [cytosol] + ADP [cytosol] + H+ [cytosol] + Phosphate [cytosol] | several | - | Mfl094 and Mfl095 and Mfl096 and dppF and Mfl098 | -
Dipeptide transport via ABC system (ala-his) | Alanylhistidine [extracellular space] + ATP [cytosol] + H2O [cytosol] -> ADP [cytosol] + Alanylhistidine [cytosol] + H+ [cytosol] + Phosphate [cytosol] | several | - | Mfl094 and Mfl095 and Mfl096 and dppF and Mfl098 | -
Dipeptide transport via ABC system (ala-leu) | N-L-Alanyl-L-leucine [extracellular space] + ATP [cytosol] + H2O [cytosol] -> ADP [cytosol] + N-L-Alanyl-L-leucine [cytosol] + H+ [cytosol] + Phosphate [cytosol] | several | - | Mfl094 and Mfl095 and Mfl096 and dppF and Mfl098 | -
Dipeptide transport via ABC system (ala-thr) | N-L-alanyl-L-threonine [extracellular space] + ATP [cytosol] + H2O [cytosol] -> ADP [cytosol] + N-L-alanyl-L-threonine [cytosol] + H+ [cytosol] + Phosphate [cytosol] | several | - | Mfl094 and Mfl095 and Mfl096 and dppF and Mfl098 | -
Dipeptide transport via ABC system (gly-asn) | ATP [cytosol] + glycyl-L-asparagine [extracellular space] + H2O [cytosol] -> ADP [cytosol] + glycyl-L-asparagine [cytosol] + H+ [cytosol] + Phosphate [cytosol] | several | - | Mfl094 and Mfl095 and Mfl096 and dppF and Mfl098 | -
Dipeptide transport via ABC system (gly-gln) | ATP [cytosol] + L-Glycylglutamine [extracellular space] + H2O [cytosol] -> ADP [cytosol] + L-Glycylglutamine [cytosol] + H+ [cytosol] + Phosphate [cytosol] | several | - | Mfl094 and Mfl095 and Mfl096 and dppF and Mfl098 | -
folate transport via proton simport | Folate [extracellular space] + H+ [extracellular space] <-> Folate [cytosol] + H+ [cytosol] | several | - | Mfl061 and Mfl086 | -
Fructose transport via PEP:Pyr PTS (f6p generating) | D-Fructose [extracellular space] + Phosphoenolpyruvate [cytosol] -> D-Fructose 6-phosphate [cytosol] + Pyruvate [cytosol] | several | - | fruA | -
D-glucosamine transport via PEP:Pyr PTS | D-Glucosamine [extracellular space] + Phosphoenolpyruvate [cytosol] -> D-Glucosamine 6-phosphate [cytosol] + Pyruvate [cytosol] | several | - | Mfl519 and Mfl565 | -
D-glucose transport via PEP:Pyr PTS | D-Glucose [extracellular space] + Phosphoenolpyruvate [cytosol] -> D-Glucose 6-phosphate [cytosol] + Pyruvate [cytosol] | several | - | (Mfl187 and Mfl565) or (ptsG_1 and Mfl565) | -
Na+/glutamate symport | L-Glutamate [extracellular space] + Sodium [extracellular space] -> L-Glutamate [cytosol] + Sodium [cytosol] | several | - | Mfl652 | -
sn-Glycerol 3-phosphate transport via ABC system | ATP [cytosol] + Glycerol 3-phosphate [extracellular space] + H2O [cytosol] -> ADP [cytosol] + Glycerol 3-phosphate [cytosol] + H+ [cytosol] + Phosphate [cytosol] | several | 3.6.3.20 | ugpE and Mfl023 and ugpC and ugpA | -
Guanine transport via proton symport | Guanine [cytosol] + H+ [extracellular space] <-> Guanine [extracellular space] + H+ [cytosol] | several | - | nox or Mfl413 or Mfl658 | -
H2O transport via diffusion | H2O [extracellular space] <-> H2O [cytosol] | several | - | - | -
L-histidine transport in via proton symport | H+ [extracellular space] + L-Histidine [extracellular space] -> H+ [cytosol] + L-Histidine [cytosol] | several | - | Mfl605 or (Mfl183 and Mfl184) | -
L-isoleucine transport in via proton symport | H+ [extracellular space] + L-Isoleucine [extracellular space] -> H+ [cytosol] + L-Isoleucine [cytosol] | several | - | Mfl605 or (Mfl183 and Mfl184) | -
Myo-inositol transport | H+ [extracellular space] + Myo-Inositol [extracellular space] <-> H+ [cytosol] + Myo-Inositol [cytosol] | several | - | - | -
L-lysine transport out via proton antiport | H+ [extracellular space] + L-Lysine [cytosol] <-> H+ [cytosol] + L-Lysine [extracellular space] | several | - | - | -
L-lactate export via diffusion | L-Lactate [cytosol] <-> L-Lactate [extracellular space] | several | - | - | -
Malate exchange, diffusion | L-Malate [extracellular space] <-> L-Malate [cytosol] | several | - | Mfl378 | -
D-mannose transport via PEP:Pyr PTS | D-mannose [extracellular space] + Phosphoenolpyruvate [cytosol] -> D-Mannose 6-phosphate [cytosol] + Pyruvate [cytosol] | several | - | ptsG_1 and Mfl565 | -
L-methionine transport via ABC system | ATP [cytosol] + H2O [cytosol] + L-Methionine [extracellular space] <-> ADP [cytosol] + H+ [cytosol] + L-Methionine [cytosol] + Phosphate [cytosol] | several | - | - | -
Nicotinamide transport in via proton symport | H+ [extracellular space] + Nicotinamide [extracellular space] <-> H+ [cytosol] + Nicotinamide [cytosol] | several | - | nox or Mfl413 or Mfl658 | -
O2 transport by diffusion | Oxygen [extracellular space] <-> O2 [cytosol] | several | - | - | -
Octadecanoate (n-C18:0) transport | Octadecanoate (n-C18:0) [cytosol] <-> Octadecanoate (n-C18:0) [extracellular space] | several | - | degV and degV | -
L-phenylalanine transport in/out via proton symport | H+ [extracellular space] + L-Phenylalanine [extracellular space] <-> H+ [cytosol] + L-Phenylalanine [cytosol] | several | - | - | -
Phosphonate Transport abc | ATP [cytosol] + H2O [cytosol] + Phosphonate [extracellular space] -> ADP [cytosol] + H+ [cytosol] + Phosphate [cytosol] + Phosphonate [cytosol] | several | - | P29 and Mfl571 | - Closed in the default model.
L-proline transport in via proton symport | H+ [extracellular space] + L-Proline [extracellular space] -> H+ [cytosol] + L-Proline [cytosol] | several | - | Mfl605 or (Mfl183 and Mfl184) | -
putrescine/ornithine antiporter | Ornithine [cytosol] + Putrescine [extracellular space] <-> Ornithine [extracellular space] + Putrescine [cytosol] | several | - | Mfl664 | -
putrescine transport via ABC system | ATP [cytosol] + H2O [cytosol] + Putrescine [extracellular space] -> ADP [cytosol] + H+ [cytosol] + Phosphate [cytosol] + Putrescine [cytosol] | several | 3.6.3.31 | Mfl509 and potB and Mfl511 | -
riboflavin transport in via proton symport | H+ [extracellular space] + Riboflavin [extracellular space] -> H+ [cytosol] + Riboflavin [cytosol] | several | - | Mfl576 | -
D-ribose transport via ABC system | ATP [cytosol] + H2O [cytosol] + D-Ribose [extracellular space] -> ADP [cytosol] + H+ [cytosol] + Phosphate [cytosol] + D-Ribose [cytosol] | several | 3.6.3.17 | (rbsC and Mfl667) and Mfl669 and Mfl668 | -
L-serine transport in via proton symport | H+ [extracellular space] + L-Serine [extracellular space] -> H+ [cytosol] + L-Serine [cytosol] | several | - | Mfl605 or (Mfl183 and Mfl184) | -
spermidine transport via ABC system | ATP [cytosol] + H2O [cytosol] + Spermidine [extracellular space] -> ADP [cytosol] + H+ [cytosol] + Phosphate [cytosol] + Spermidine [cytosol] | several | 3.6.3.31 | Mfl509 and potB and Mfl511 | -
sucrose transport via PEP:Pyr PTS | Phosphoenolpyruvate [cytosol] + Sucrose [extracellular space] -> Pyruvate [cytosol] + Sucrose 6-phosphate [cytosol] | several | - | (Mfl516 and Mfl527) or (Mfl519 and Mfl565) | -
Thiamine transport via ABC system | ATP [cytosol] + H2O [cytosol] + Thiamin [extracellular space] -> ADP [cytosol] + H+ [cytosol] + Phosphate [cytosol] + Thiamin [cytosol] | several | - | Mfl035 | -
Thymidine transport via diffusion | Thymidine [cytosol] <-> Thymidine [extracellular space] | several | - | - | -
trehalose transport via PEP:Pyr PTS | Phosphoenolpyruvate [cytosol] + Trehalose [extracellular space] -> Pyruvate [cytosol] + alpha,alpha'-Trehalose 6-phosphate [cytosol] | several | 2.7.1.69 | Mfl500 and Mfl431 and Mfl426 and Mfl519 and Mfl565 | -
L-tryptophan transport in via proton symport | H+ [extracellular space] + L-Tryptophan [extracellular space] -> H+ [cytosol] + L-Tryptophan [cytosol] | several | - | Mfl605 or (Mfl183 and Mfl184) | -
tyrosine peroxisomal transport via proton symport | H+ [cytosol] + L-Tyrosine [cytosol] <-> H+ [extracellular space] + L-Tyrosine [extracellular space] | several | - | Mfl605 or (Mfl183 and Mfl184) | -
Uracil transport in via proton symport | H+ [extracellular space] + Uracil [extracellular space] <-> H+ [cytosol] + Uracil [cytosol] | several | - | nox or Mfl413 or Mfl658 | -
L-valine transport in via proton symport | H+ [extracellular space] + L-Valine [extracellular space] -> H+ [cytosol] + L-Valine [cytosol] | several | - | Mfl605 or (Mfl183 and Mfl184) | -
xanthine reversible transport | Xanthine [extracellular space] <-> Xanthine [cytosol] | several | - | Mfl413 or Mfl658 | -
Acetaldehyde transport | Acetaldehyde [extracellular space] <-> Acetaldehyde [cytosol] | several | - | - | -
Guanosine transport | Guanosine [extracellular space] <-> Guanosine [cytosol] | several | - | - | -
Lipoate transport | Lipoate [extracellular space] <-> Lipoate [cytosol] | several | - | - | -
1-pyrroline-5-carboxylate transport | 1-Pyrroline-5-carboxylate [cytosol] <-> 1-pyrroline-5-carboxylate [extracellular space] | several | - | - | -